Lysine degradation in Geobacter pickeringii
Subsystem of KBase model GCF_000817955.1, a genome-scale metabolic model of Geobacter pickeringii. It holds 3 reactions and 4 genes.
The model file names no subsystems; reactions are grouped by the subsystem or pathway that their identifiers have in BiGG, VMH, KEGG or MetaCyc, so a group may be only a fragment of its pathway.

- 2-Oxo-6-aminocaproate => H2O + H+ + delta1-Piperideine-2-carboxylate in the cytosol. 6-Amino-2-oxohexanoate cyclation, no gene assigned.
- L-Lysine <=> L-beta-Lysine in the cytosol. L-Lysine 2,3-aminomutase (EC 5.4.3.2), encoded by GPICK_RS08330.
- NADH + H+ + Crotonyl-CoA => NAD + Butyryl-CoA in the cytosol. Butanoyl-CoA:(acceptor) 2,3-oxidoreductase (EC 1.3.1.44, 1.3.8.1), encoded by GPICK_RS12090 or (GPICK_RS16120 and GPICK_RS16145).